One subsystem of SRR9222232.asm1 (Gibbons-Lab/2021_microbiome_course_data), a genome-scale metabolic model of an organism or community that the file does not name: 112 reactions and 96 genes.
The model file names no subsystems; reactions are grouped by the subsystem or pathway that their identifiers have in BiGG, VMH, KEGG or MetaCyc, so a group may be only a fragment of its pathway.

reaction | equation | compartment | EC | gene rule | PMID
1,3-propanediol dehydrogenase | 3-Hydroxypropanal + H+ + NADPH ⇌ 1,3-Propanediol + NADP+ | cytosol | - | k79_18_80 | -
2-dehydro-3-deoxy-D-arabinonate Aldolase | 2-dehydro-3-deoxy-D-arabinonate ⇌ Glycolaldehyde + Pyruvate | cytosol | - | k79_93_27 | -
2-dehydro-D-gluconate reductase (NADH) | 2-Dehydro-D-gluconate + H+ + NADH → D-Gluconate + NAD+ | cytosol | - | - | -
5-keto-D-gluconate 5-reductase | D-Gluconate + NAD+ ⇌ 5-Dehydro-D-gluconate + H+ + NADH | cytosol | - | k79_124_54 | -
Gluconokinase | ATP + D-Gluconate → 6-Phospho-D-gluconate + ADP + H+ | cytosol | 2.7.1.12 | k79_24_31 | -
Alpha-amylase (periplasm) | 1,4-alpha-D-glucan → Maltohexaose | periplasm | - | k79_111_102 or k79_32_10 | -
Arbutin 6-phosphate glucohydrolase | Arbutin 6-phosphate + H2O → D-Glucose 6-phosphate + Hydroquinone | cytosol | 3.2.1.86 | k79_120_28 or k79_140_72 or k79_70_105 or (k79_120_28 and k79_70_105) | -
Phosphoglucomutase | D-Glucose 1-phosphate ⇌ D-Glucose 6-phosphate | cytosol | 5.4.2.2, 5.4.2.5, 5.4.2.8 | k79_111_111 or k79_111_66 or k79_133_22 or k79_133_29 or k79_92_5 | -
N-acetylmuramate 6-phosphate hydrolase | N-acetylmuramate 6-phosphate + H2O → N-Acetyl-D-glucosamine 6-phosphate + D-Lactate | cytosol | 4.2.1.126 | - | -
N-acetylglucosamine-6-phosphate deacetylase | N-Acetyl-D-glucosamine 6-phosphate + H2O → Acetate + D-Glucosamine 6-phosphate | cytosol | 3.5.1.25 | k79_111_197 or k79_118_22 | -
Glucosamine-6-phosphate deaminase | D-Glucosamine 6-phosphate + H2O → D-Fructose 6-phosphate + Ammonium | cytosol | 3.5.99.6 | k79_111_198 or k79_93_23 | -
Allulose 6-phosphate epimerase | Allulose 6-phosphate ⇌ D-Fructose 6-phosphate | cytosol | 5.1.3.- | k79_121_6 | -
D-fructose 6-phosphate phosphatase | D-Fructose 6-phosphate + H2O → D-Fructose + Phosphate | cytosol | - | k79_140_44 or k79_17_66 or k79_60_39 | -
Hexokinase (D-fructose:ATP) | ATP + D-Fructose → ADP + D-Fructose 6-phosphate + H+ | cytosol | 2.7.1.1, 2.7.1.4 | k79_115_47 or k79_140_12 or k79_140_13 or k79_33_5 | -
Mannose-6-phosphate isomerase | D-Mannose 6-phosphate ⇌ D-Fructose 6-phosphate | cytosol | 5.3.1.8 | k79_128_2 | -
Sorbitol-6-phosphate dehydrogenase | NAD+ + D-Sorbitol 6-phosphate ⇌ D-Fructose 6-phosphate + H+ + NADH | cytosol | 1.1.1.140 | - | -
N-acetylmannosamine 6-phosphate epimerase | N-Acetyl-D-mannosamine 6-phosphate ⇌ N-Acetyl-D-glucosamine 6-phosphate | cytosol | 5.1.3.9 | k79_93_17 | -
N-Acetylneuraminate lyase | N-Acetylneuraminate → N-Acetyl-D-mannosamine + Pyruvate | cytosol | 4.1.3.3 | k79_93_27 | -
N-acetyl-D-mannosamine kinase | N-Acetyl-D-mannosamine + ATP → N-Acetyl-D-mannosamine 6-phosphate + ADP + H+ | cytosol | 2.7.1.60 | k79_140_13 or k79_93_24 | -
Alcohol dehydrogenase (methanol) | Methanol + NAD+ ⇌ Formaldehyde + H+ + NADH | cytosol | 1.1.1.244 | k79_140_67 | -
Alcohol dehydrogenase (butanol) | Butanol + NAD+ ⇌ Butanal + H+ + NADH | cytosol | 1.1.1.- | k79_140_67 or k79_76_32 | -
Aldehyde dehydrogenase (butanal, NAD) | Butanal + H2O + NAD+ → Butyrate (n-C4:0) + 2 H+ + NADH | cytosol | - | k79_121_63 | -
Acetyl-CoA:butyrate-CoA transferase | Acetyl-CoA + Butyrate (n-C4:0) → Acetate + Butanoyl-CoA | cytosol | 2.8.3.8 | - | -
Aldehyde dehydrogenase (phenylacetaldehyde, NAD) | H2O + NAD+ + Phenylacetaldehyde ⇌ 2 H+ + NADH + Phenylacetic acid | cytosol | 1.2.1.39, 1.2.1.5 | k79_121_63 | -
Aldehyde dehydrogenase (propanal, NADP) | H2O + NADP+ + Propanal → 2 H+ + NADPH + Propionate (n-C3:0) | cytosol | - | k79_18_80 | -
Propionate kinase | ADP + Propanoyl phosphate ⇌ ATP + Propionate (n-C3:0) | cytosol | 2.7.2.15 | k79_93_87 | -
Allose kinase | D-Allose + ATP → ADP + D-Allose 6-phosphate + H+ | cytosol | 2.7.1.55 | k79_30_31 | -
Allose 6-phosphate isomerase | D-Allose 6-phosphate ⇌ Allulose 6-phosphate | cytosol | 5.3.1.6 | k79_136_5 | -
Allantoate amidohydrolase | Allantoate + 2 H2O + 2 H+ → CO2 + 2 Ammonium + (-)-Ureidoglycolate | cytosol | 3.5.3.9 | - | -
Altronate hydrolase | D-Altronate → 2-Dehydro-3-deoxy-D-gluconate + H2O | cytosol | 4.2.1.7 | k79_124_48 | -
2-dehydro-3-deoxygluconokinase | 2-Dehydro-3-deoxy-D-gluconate + ATP → 2-Dehydro-3-deoxy-D-gluconate 6-phosphate + ADP + H+ | cytosol | 2.7.1.178, 2.7.1.45 | k79_124_53 | -
L-ascorbate 6-phosphate lactonase | L-ascorbate-6-phosphate + H2O → 3-keto-L-gulonate-6-phosphate + H+ | cytosol | 3.1.1.- | - | -
3-keto-L-gulonate 6-phosphate decarboxylase | 3-keto-L-gulonate-6-phosphate + H+ → CO2 + L-Xylulose 5-phosphate | cytosol | 4.1.1.85 | - | -
L-xylulose 5-phosphate 3-epimerase | L-Xylulose 5-phosphate → L-Ribulose 5-phosphate | cytosol | 5.-.-.-, 5.1.3.22 | - | -
L-ribulose-phosphate 4-epimerase | L-Ribulose 5-phosphate ⇌ D-Xylulose 5-phosphate | cytosol | 5.1.3.4 | k79_121_6 | -
6-phospho-beta-glucosidase | 6-Phospho-beta-D-glucosyl-(1,4)-D-glucose + H2O → D-Glucose 6-phosphate + D-Glucose | cytosol | - | k79_120_28 or k79_140_72 or k79_70_105 | -
3,5-cyclic-nucleotide phosphodiesterase | Cyclic diguanosine monophosphate + H2O → 5-Phosphoguanylyl(3->5)guanosine + H+ | cytosol | - | k79_117_67 or k79_127_7 or k79_17_38 or k79_65_61 or k79_85_6 | -
Cytidine hydrolase | Cytidine + H2O → Cytosine + D-Ribose | cytosol | 3.2.2.3, 3.2.2.8 | k79_111_128 | -
Ribokinase | ATP + D-Ribose → ADP + H+ + Alpha-D-Ribose 5-phosphate | cytosol | 2.7.1.15 | k79_115_47 or k79_127_15 or k79_33_5 | -
Phosphopentomutase | Alpha-D-Ribose 1-phosphate ⇌ Alpha-D-Ribose 5-phosphate | cytosol | 5.4.2.2, 5.4.2.7 | k79_111_66 or k79_17_104 or k79_92_5 | -
Ribose 5-phosphate phosphatase | H2O + Alpha-D-Ribose 5-phosphate → Phosphate + D-Ribose | cytosol | - | k79_140_44 or k79_17_66 or k79_60_39 | -
Diacetylchitobiose-6-phosphate hydrolase | Diacetylchitobiose-6-phosphate + H2O → N-Acetyl-D-glucosamine 6-phosphate + N-Acetyl-D-glucosamine | cytosol | - | k79_120_28 | -
2,5-diketo-D-gluconate reductase | 2,5-diketo-D-gluconate + H+ + NADPH → 2-Dehydro-L-gulonate + NADP+ | cytosol | - | k79_57_20 or k79_70_102 | -
2-Dehydro-L-gulonate reductase to gluconate (NADH) | 2-Dehydro-L-gulonate + H+ + NADH → D-Gluconate + NAD+ | cytosol | - | - | -
Deoxyribokinase | ATP + Deoxyribose → 2-Deoxy-D-ribose 5-phosphate + ADP + H+ | cytosol | 2.7.1.15 | k79_115_47 or k79_127_15 or k79_33_5 | -
Deoxyribose-phosphate aldolase | 2-Deoxy-D-ribose 5-phosphate → Acetaldehyde + Glyceraldehyde 3-phosphate | cytosol | 4.1.2.4 | k79_86_62 | -
Aldehyde dehydrogenase (acetaldehyde, NAD) | Acetaldehyde + H2O + NAD+ → Acetate + 2 H+ + NADH | cytosol | 1.2.1.3, 1.2.1.5 | k79_121_63 | -
Aldehyde dehydrogenase (acetaldehyde, NADP) | Acetaldehyde + H2O + NADP+ → Acetate + 2 H+ + NADPH | cytosol | 1.2.1.-, 1.2.1.4, 1.2.1.5 | k79_105_3 or k79_121_63 or k79_18_80 | -
Glyceraldehyde-3-phosphate phosphatase | Glyceraldehyde 3-phosphate + H2O → D-Glyceraldehyde + Phosphate | cytosol | - | k79_111_111 | -
Alcohol dehydrogenase (glycerol) | D-Glyceraldehyde + H+ + NADH ⇌ Glycerol + NAD+ | cytosol | 1.1.1.21, 1.1.1.72 | k79_140_67 or k79_18_80 or k79_65_14 or k79_76_32 | -
Glycerol dehydrogenase | Glycerol + NAD+ → Dihydroxyacetone + H+ + NADH | cytosol | 1.1.1.6 | k79_4_40 | -
Dihydroxyacetone phosphotransferase | Dihydroxyacetone + Phosphoenolpyruvate → Dihydroxyacetone phosphate + Pyruvate | cytosol | 2.7.1.121 | k79_93_73 or (k79_93_73 and k79_93_74) | -
Alkaline phosphatase | Dihydroxyacetone phosphate + H2O → Dihydroxyacetone + Phosphate | cytosol | 3.1.3.1, 3.1.3.2 | k79_121_72 | -
Glycerol-3-phosphate dehydrogenase (NADP) | Glycerol 3-phosphate + NADP+ ⇌ Dihydroxyacetone phosphate + H+ + NADPH | cytosol | 1.1.1.94 | k79_86_27 | -
Tagatose-bisphosphate aldolase | D-Tagatose 1,6-biphosphate ⇌ Dihydroxyacetone phosphate + Glyceraldehyde 3-phosphate | cytosol | 4.1.2.40 | k79_77_13 | -
Glycerol kinase | ATP + Glycerol → ADP + Glycerol 3-phosphate + H+ | cytosol | 2.7.1.30 | k79_58_45 | -
Glycerol-3-phosphatase | Glycerol 3-phosphate + H2O → Glycerol + Phosphate | cytosol | 3.1.3.2, 3.1.3.21 | k79_140_44 or k79_17_66 or k79_32_13 | -
Phosphopentomutase 2 (deoxyribose) | 2-Deoxy-D-ribose 1-phosphate ⇌ 2-Deoxy-D-ribose 5-phosphate | cytosol | 5.4.2.7 | k79_17_104 | -
D-fructose 1-phosphate phosphatase | D-Fructose 1-phosphate + H2O → D-Fructose + Phosphate | cytosol | - | k79_17_66 or k79_60_39 | -
Beta-fructofuranosidase | H2O + Sucrose 6-phosphate → D-Fructose + D-Glucose 6-phosphate | cytosol | 3.2.1.26 | k79_115_48 or k79_120_17 or k79_33_4 | -
Fructose-1-phosphate kinase | ATP + D-Fructose 1-phosphate → ADP + D-Fructose 1,6-bisphosphate + H+ | cytosol | 2.7.1.56 | k79_136_29 or k79_140_91 or k79_17_29 | -
Glycerol 2-phosphate phosphatase (periplasmic) | Glycerol 2-phosphate + H2O → Glycerol + Phosphate | periplasm | 3.1.3.19 | k79_121_72 | -
Galactarate dehydratase | D-Galactarate → 5-Dehydro-4-deoxy-D-glucarate + H2O | cytosol | 4.2.1.42 | k79_124_48 | -
5-dehydro-4-deoxyglucarate aldolase | 5-Dehydro-4-deoxy-D-glucarate → 2-Hydroxy-3-oxopropanoate + Pyruvate | cytosol | 4.1.2.20 | - | -
Tartronate semialdehyde reductase | 2-Hydroxy-3-oxopropanoate + H+ + NADH ⇌ (R)-Glycerate + NAD+ | cytosol | 1.1.1.60 | k79_93_69 | -
A-galactosidase (melibiose) | H2O + Melibiose → D-Galactose + D-Glucose | cytosol | 3.2.1.22 | k79_120_28 or k79_32_10 or k79_70_15 | -
Galactokinase | ATP + D-Galactose ⇌ ADP + Alpha-D-Galactose 1-phosphate + H+ | cytosol | 2.7.1.6 | k79_58_50 | -
Galactitol-1-phosphate dehydrogenase | Galactitol 1-phosphate + NAD+ ⇌ H+ + NADH + D-Tagatose 6-phosphate | cytosol | 1.1.1.251 | - | -
Phosphofructokinase | ATP + D-Tagatose 6-phosphate → ADP + H+ + D-Tagatose 1,6-biphosphate | cytosol | 2.7.1.11, 2.7.1.144, 2.7.1.56 | k79_115_47 or k79_136_29 or k79_17_29 or k79_93_84 | -
Glucuronate isomerase (D-galacturonate) | D-Galacturonate ⇌ D-Tagaturonate | cytosol | 5.3.1.12 | k79_124_46 | -
Tagaturonate reductase | D-Altronate + NAD+ ⇌ H+ + NADH + D-Tagaturonate | cytosol | 1.1.1.58 | k79_124_47 | -
Hydroxypyruvate reductase (NADH) | H+ + Hydroxypyruvate + NADH → (R)-Glycerate + NAD+ | cytosol | 1.1.1.26, 1.1.1.29, 1.1.1.81 | k79_57_10 or k79_70_33 | -
Acetyl-CoA:hexanoate-CoA transferase | Acetyl-CoA + Hexanoate (n-C6:0) → Acetate + Hexanoyl-CoA (n-C6:0CoA) | cytosol | 2.8.3.8 | - | -
Myo-Inositol:oxygen oxidoreductase | Myo-Inositol + O2 ⇌ D-Glucuronate + H2O + H+ | cytosol | 1.13.99.1 | - | -
Glucuronate isomerase (D-glucuronate) | D-Glucuronate ⇌ D-Fructuronate | cytosol | 5.3.1.12 | k79_124_46 | -
B-galactosidase | H2O + Lactose → D-Galactose + D-Glucose | cytosol | 3.2.1.108, 3.2.1.23 | k79_140_41 or k79_59_1 | -
B-galactosidase | H2O + Lactose → D-Galactose + D-Glucose | periplasm | 3.2.1.108, 3.2.1.23 | k79_111_146 | -
Lactaldehyde dehydrogenase | H2O + L-Lactaldehyde + NAD+ → 2 H+ + L-Lactate + NADH | cytosol | 1.2.1.22 | k79_121_63 | -
Lacaldehyde reductase (S-propane-1,2-diol forming) | H+ + L-Lactaldehyde + NADH ⇌ (S)-Propane-1,2-diol + NAD+ | cytosol | 1.1.1.77 | k79_121_63 or k79_140_67 | -
2-O-alpha-mannosyl-6-phosphate-D-glycerate hydrolase | H2O + 2(alpha-D-Mannosyl-6-phosphate)-D-glycerate → (R)-Glycerate + D-Mannose 6-phosphate | cytosol | 3.2.1.170 | k79_140_8 | -
Mannose 6-phosphate phosphatase | H2O + D-Mannose 6-phosphate → D-Mannose + Phosphate | cytosol | - | k79_111_111 or k79_140_44 or k79_17_66 or k79_60_39 | -
Hexokinase (D-mannose:ATP) | ATP + D-Mannose → ADP + H+ + D-Mannose 6-phosphate | cytosol | 2.7.1.1, 2.7.1.7 | k79_93_24 | -
Phosphomannomutase | D-Mannose 1-phosphate ⇌ D-Mannose 6-phosphate | cytosol | 5.4.2.8 | k79_111_66 or k79_92_5 | -
3-Methylbutanoyl-CoA:(acceptor) 2,3-oxidoreductase | FAD + Isovaleryl-CoA ⇌ 3-Methylbut-2-enoyl-CoA + FADH2 | cytosol | 1.3.8.4, 1.3.8.7, 1.3.99.10 | - | -
2-methylcitrate dehydratase | 2-Methylcitrate → Cis-2-Methylaconitate + H2O | cytosol | 4.2.1.79 | - | -
2-methylisocitrate dehydratase | Cis-2-Methylaconitate + H2O ⇌ Methylisocitrate | cytosol | 4.2.1.99 | k79_95_69 | -
Maltodextrin glucosidase (maltoheptaose) | H2O + Maltoheptaose → D-Glucose + Maltohexaose | cytosol | 3.2.1.20 | k79_32_10 or k79_83_27 | -
Maltodextrin glucosidase (maltohexaose) | H2O + Maltohexaose → D-Glucose + Maltopentaose | cytosol | 3.2.1.20 | k79_32_10 or k79_83_27 | -
Maltodextrin glucosidase (maltopentaose) | H2O + Maltopentaose → D-Glucose + Maltotetraose | cytosol | 3.2.1.20, 3.2.1.74 | k79_32_10 or k79_83_27 | -
Maltodextrin glucosidase (maltotetraose) | H2O + Maltotetraose → D-Glucose + Maltotriose | cytosol | - | k79_111_102 or k79_32_10 or k79_83_27 | -
Maltodextrin glucosidase (maltotriose) | H2O + Maltotriose → D-Glucose + Maltose | cytosol | 3.2.1.20 | k79_111_102 or k79_32_10 or k79_83_27 | -
Maltose trehalose isomerase | Trehalose ⇌ Maltose | cytosol | 5.4.99.16 | k79_140_64 or k79_17_108 or k79_64_1 | -
Maltodextrin phosphorylase (maltopentaose) | Maltopentaose + Phosphate ⇌ D-Glucose 1-phosphate + Maltotetraose | cytosol | 2.4.1.1 | k79_58_17 | -
Maltodextrin phosphorylase (maltohexaose) | Maltohexaose + Phosphate ⇌ D-Glucose 1-phosphate + Maltopentaose | cytosol | 2.4.1.1 | k79_58_17 | -
Maltodextrin phosphorylase (maltoheptaose) | Maltoheptaose + Phosphate ⇌ D-Glucose 1-phosphate + Maltohexaose | cytosol | 2.4.1.1 | k79_58_17 | -
2-Oxobutanoate formate lyase | 2-Oxobutanoate + CoA → Formate + Propanoyl-CoA | cytosol | 2.3.1.54 | k79_111_187 or k79_60_35 or k79_60_36 or (k79_60_35 and k79_60_36) | -
Phosphate acetyltransferase | Phosphate + Propanoyl-CoA → CoA + Propanoyl phosphate | cytosol | 2.3.1.222, 2.3.1.8 | k79_60_48 or k79_65_46 | -
Phosphoglycolate phosphatase | 2-Phosphoglycolate + H2O → Glycolate + Phosphate | cytosol | 3.1.3.18 | k79_111_111 or k79_120_18 or k79_133_22 | -
Propane-1,2-diol:NADP+ 1-oxidoreductase | H+ + D-Lactaldehyde + NADPH → (R)-Propane-1,2-diol + NADP+ | cytosol | 1.1.1 | k79_57_20 or k79_70_102 | -
Ribose 5-phosphate phosphatase | H2O + Alpha-D-Ribose 5-phosphate → Phosphate + D-Ribose | periplasm | - | k79_121_72 | -
Sucrose hydrolyzing enzyme | H2O + Sucrose → D-Fructose + D-Glucose | cytosol | 2.4.1.10, 2.4.1.4, 2.4.1.9, 3.2.1.10, 3.2.1.20, 3.2.1.26, 3.2.1.48 | k79_111_110 or k79_120_17 or k79_17_108 or k79_33_4 or k79_83_27 | -
D Tagatose 1 phosphate kinase | ATP + D-Tagatose-1-phosphate → ADP + 3 H+ + D-Tagatose 1,6-biphosphate | cytosol | - | k79_115_47 or k79_140_91 | -
Trehalose-6-phosphate hydrolase | H2O + Alpha,alpha'-Trehalose 6-phosphate → D-Glucose 6-phosphate + D-Glucose | cytosol | 3.2.1.122, 3.2.1.93 | k79_140_64 or k79_83_27 | -
Trehalose-phosphatase | H2O + Alpha,alpha'-Trehalose 6-phosphate → Phosphate + Trehalose | cytosol | 3.1.3.12 | k79_93_87 | -
UDPglucose 4-epimerase | UDPglucose ⇌ UDPgalactose | cytosol | 5.1.3.2 | k79_124_56 or k79_18_108 or k79_58_48 | -
UDPglucose pyrophosphohydrolase | H2O + UDPglucose → D-Glucose 1-phosphate + 2 H+ + UMP | periplasm | 3.6.1.45, 3.6.1.8, 3.6.1.9 | k79_17_137 | -
Uridine hydrolase | H2O + Uridine → D-Ribose + Uracil | cytosol | 3.2.2.3 | k79_111_128 | -
Gamma-glutamyl-gamma aminobutyric acid dehydrogenase | Gamma-glutamyl-gamma-butyraldehyde + H2O + NADP+ ⇌ Gamma-glutamyl-gamma aminobutyric acid + 2 H+ + NADPH | cytosol | 1.2.1.- | - | -
Gamma-glutamyl-gamma-aminobutyric acid hydrolase | Gamma-glutamyl-gamma aminobutyric acid + H2O → 4-Aminobutanoate + L-Glutamate | cytosol | 3.5.1.94 | - | -
Gamma glutamyl putrescine synthase | ATP + L-Glutamate + Putrescine → ADP + Gamma-glutamyl-putrescine + H+ + Phosphate | cytosol | 6.3.1.11 | k79_65_40 | -
Gamma glutamyl putrescine oxidase | Gamma-glutamyl-putrescine + H2O + O2 → Gamma-glutamyl-gamma-butyraldehyde + Hydrogen peroxide + Ammonium | cytosol | - | k79_124_83 | -
Glycine transaminase | L-Glutamate + Glyoxylate → 2-Oxoglutarate + Glycine | cytosol | 2.6.1.4, 2.6.1.44 | k79_60_74 | -

Genes: k79_18_80, k79_93_27, k79_124_54, k79_111_102, k79_32_10, k79_120_28, k79_140_72, k79_70_105, k79_111_197, k79_118_22, k79_140_67, k79_65_14, k79_76_32, k79_121_63, k79_105_3, k79_121_72, k79_30_31, k79_136_5, k79_121_6, k79_124_48, k79_93_17, k79_140_13, k79_93_24, k79_117_67, k79_127_7, k79_17_38, k79_65_61, k79_85_6, k79_111_128, k79_124_53, k79_93_73, k79_93_74, k79_57_20, k79_70_102, k79_115_47, k79_127_15, k79_33_5, k79_86_62, k79_17_66, k79_60_39, k79_140_44, k79_115_48, k79_120_17, k79_33_4, k79_136_29, k79_140_91, k79_17_29, k79_86_27, k79_32_13, k79_111_198, k79_93_23, k79_58_50, k79_70_15, k79_111_111, k79_124_83, k79_65_40, k79_4_40, k79_58_45, k79_60_74, k79_24_31, k79_124_46, k79_140_12, k79_57_10, k79_70_33, k79_140_41, k79_59_1, k79_111_146, k79_128_2, k79_140_8, k79_95_69, k79_83_27, k79_58_17, k79_140_64, k79_17_108, k79_64_1, k79_111_187, k79_60_35, k79_60_36, k79_93_84, k79_120_18, k79_133_22, k79_111_66, k79_133_29, k79_92_5, k79_93_87, k79_17_104, k79_60_48, k79_65_46, k79_111_110, k79_124_47, k79_77_13, k79_93_69, k79_124_56, k79_18_108, k79_58_48, k79_17_137

Subsystem: Alternate Carbon Metabolism